# Cardiolipin Biosynthesis CL(20:4(5Z,8Z,11Z,14Z)/16:0/18:1(9Z)/18:0) (SMP0233507)

Organism: Homo sapiens
Category: Metabolite Pathway / Metabolic

## Reactions among these elements
1. Cytidine triphosphate + PA(20:4(5Z,8Z,11Z,14Z)/16:0) => Pyrophosphate + CDP-DG(20:4(5Z,8Z,11Z,14Z)/16:0); catalyst: Phosphatidate cytidylyltransferase 2 (CDS2)
2. Dihydroxyacetone phosphate + NADH => Glycerol 3-phosphate + NAD; catalyst: Glycerol-3-phosphate dehydrogenase [NAD(+)], cytoplasmic (GPD1)
3. CDP-DG(20:4(5Z,8Z,11Z,14Z)/16:0) + Glycerol 3-phosphate => PGP(20:4(5Z,8Z,11Z,14Z)/16:0) + Cytidine monophosphate; catalyst: CDP-diacylglycerol--glycerol-3-phosphate 3-phosphatidyltransferase, mitochondrial (PGS1)
4. Arachidonyl-CoA + Glycerol 3-phosphate => Coenzyme A + LysoPA(20:4(5Z,8Z,11Z,14Z)/0:0); catalyst: Glycerol-3-phosphate acyltransferase (GPAM)

## Proteins
Glycerol-3-phosphate dehydrogenase [NAD(+)], cytoplasmic (GPD1, P21695); 1-Acyl-sn-glycerol-3-phosphate acyltransferase epsilon (AGPAT5, Q9NUQ2); Phosphatidate cytidylyltransferase 2 (CDS2, O95674); CDP-diacylglycerol--glycerol-3-phosphate 3-phosphatidyltransferase, mitochondrial (PGS1, Q32NB8); Phosphatidylglycerophosphatase and protein-tyrosine phosphatase 1 (PTPMT1, Q8WUK0); Cardiolipin synthase (CRLS1, Q9UJA2); Glycerol-3-phosphate acyltransferase

## Genes in the diagram
GPAM

## Metabolites
Arachidonyl-CoA; CDP-DG(18:1(9Z)/18:0); CDP-DG(20:4(5Z,8Z,11Z,14Z)/16:0); Coenzyme A; Cytidine monophosphate; Cytidine triphosphate; Dihydroxyacetone phosphate; Glycerol 3-phosphate; Hydrogen Ion; LysoPA(20:4(5Z,8Z,11Z,14Z)/0:0); NAD; NADH; PA(20:4(5Z,8Z,11Z,14Z)/16:0); PG(16:0/16:0); PGP(20:4(5Z,8Z,11Z,14Z)/16:0); Phosphate; Pyrophosphate; Water

## Summary
Cardiolipin (CL) is an important component of the inner mitochondrial membrane where it constitutes about 20% of the total lipid composition. It is essential for the optimal function of numerous enzymes that are involved in mitochondrial energy metabolism (Wikipedia). Cardiolipin biosynthesis occurs mainly in the mitochondria, but there also exists an alternative synthesis route for CDP-diacylglycerol that takes place in the endoplasmic reticulum. This second route may supplement this pathway. All membrane-localized enzymes are coloured dark green in the image. First, dihydroxyacetone phosphate (or glycerone phosphate) from glycolysis is used by the cytosolic enzyme glycerol-3-phosphate dehydrogenase [NAD(+)] to synthesize sn-glycerol 3-phosphate. Second, the mitochondrial outer membrane enzyme glycerol-3-phosphate acyltransferase esterifies an acyl-group to the sn-1 position of sn-glycerol 3-phosphate to form 1-acyl-sn-glycerol 3-phosphate (lysophosphatidic acid or LPA). Third, the enzyme 1-acyl-sn-glycerol-3-phosphate acyltransferase converts LPA into phosphatidic acid (PA or 1,2-diacyl-sn-glycerol 3-phosphate) by esterifying an acyl-group to the sn-2 position of the glycerol backbone. PA is then transferred to the inner mitochondrial membrane to continue cardiolipin synthesis. Fourth, magnesium-dependent phosphatidate cytidylyltransferase catalyzes the conversion of PA into CDP-diacylglycerol. Fifth, CDP-diacylglycerol--glycerol-3-phosphate 3-phosphatidyltransferase synthesizes phosphatidylglycerophosphate (PGP). Sixth, phosphatidylglycerophosphatase and protein-tyrosine phosphatase dephosphorylates PGP to form phosphatidylglycerol (PG). Last, cardiolipin synthase catalyzes the synthesis of cardiolipin by transferring a phosphatidyl group from a second CDP-diacylglycerol to PG. It requires a divalent metal cation cofactor.

## References
PMID 16678169, PMID 21173190, PMID 22409430, PMID 16460752, PMID 24549054, PMID 7772607, PMID 14702039, PMID 17974005